Zeatin biosynthesis in Acetobacterium woodii (strain ATCC 29683 / DSM 1030 / JCM 2381 / KCTC 1655)
Subsystem of Path2Models BMID000000140582, a genome-scale metabolic model of Acetobacterium woodii (strain ATCC 29683 / DSM 1030 / JCM 2381 / KCTC 1655). It holds 1 reaction and 1 gene.
The model assigns no subsystems; reactions are grouped by the KEGG pathway of their KEGG reaction, so a group may be only a fragment of its pathway. Arrows are two-way because the pipeline did not curate directions.

1. delta2-isopentenyl-diphosphate:tRNA isopentenyltransferase (MNXR59223_i), EC 2.5.1.75, 2.5.1.8
   Dimethylallyl diphosphate + polynucleotide <=> diphosphate(3-) + tRNA containing 6-isopentenyladenosine  (intracellular)
   Genes: Awo_c22100
   KEGG R01122